Lactobacillus plantarum strain 19.1 (Tjmoutinho/Lactobacillus): Primary bile acid biosynthesis
Organism: Lactiplantibacillus plantarum
6 reactions and 5 genes.
The model file names no subsystems; reactions are grouped by the subsystem or pathway that their identifiers have in BiGG, VMH, KEGG or MetaCyc, so a group may be only a fragment of its pathway.

1. chenodeoxycholoyltaurine amidohydrolase, EC 3.5.1.24, 3.5.1.74
   H2O + Taurochenodeoxycholate <-> Taurine + Chenodiol  (cytosol)
   Genes: 1590_._201_._peg_._3291

2. Taurocholate amidohydrolase, EC 3.5.1.24
   H2O + Taurocholate <-> Taurine + Cholate  (cytosol)
   Genes: 1590_._201_._peg_._3291

3. Glycocholate amidohydrolase, EC 3.5.1.24
   H2O + Glycocholate <-> Glycine + Cholate  (cytosol)
   Genes: 1590_._201_._peg_._3291

4. Glycochenodeoxycholate amidohydrolase, EC 3.5.1.24
   H2O + Glycochenodeoxycholate <-> Glycine + Chenodiol  (cytosol)
   Genes: 1590_._201_._peg_._3291

5. 3alpha,7alpha,12alpha-trihydroxy-5beta-cholanoyl-CoA:propanoyl-CoA C-acyltransferase, EC 2.3.1.176
   Propionyl-CoA + Choloyl-CoA <-> CoA + 3alpha,7alpha,12alpha-Trihydroxy-5beta-24-oxocholestanoyl-CoA  (cytosol)
   Genes: 1590_._201_._peg_._1364 or 1590_._201_._peg_._1448 or 1590_._201_._peg_._3245 or 1590_._201_._peg_._47

6. Propanoyl-CoA:acetyl-CoA C-acyltransferase, EC 2.3.1.176
   Propionyl-CoA + Chenodeoxycholoyl-CoA <-> CoA + 3alpha,7alpha-Dihydroxy-5beta-24-oxocholestanoyl-CoA  (cytosol)
   Genes: 1590_._201_._peg_._1364 or 1590_._201_._peg_._1448 or 1590_._201_._peg_._3245 or 1590_._201_._peg_._47

Genes: 1590_._201_._peg_._3291, 1590_._201_._peg_._1364, 1590_._201_._peg_._1448, 1590_._201_._peg_._3245, 1590_._201_._peg_._47